C5-Branched dibasic acid metabolism in Neisseria gonorrhoeae (strain ATCC 700825 / FA 1090)
Subsystem of Path2Models BMID000000141702, a genome-scale metabolic model of Neisseria gonorrhoeae (strain ATCC 700825 / FA 1090). It holds 5 reactions and 9 genes.
The model assigns no subsystems; reactions are grouped by the KEGG pathway of their KEGG reaction, so a group may be only a fragment of its pathway. Arrows are two-way because the pipeline did not curate directions.

1. R03898, EC 4.2.1.35
   H2O + citraconate(2-) <-> D-erythro-3-methylmalate(2-)  (intracellular)
   Genes: NGO0677 or NGO0679

2. (2R,3S)-3-methylmalate:NAD+ oxidoreductase, EC 1.1.1.85, 1.1.1.n5
   NADH(2-) + CO(2) + 2-oxobutanoate <-> D-erythro-3-methylmalate(2-) + NAD(+)  (intracellular)
   Genes: NGO0674

3. (R)-2-Methylmalate hydro-lyase, EC 4.2.1.35
   H2O + citraconate(2-) <-> D-citramalate(2-)  (intracellular)
   Genes: NGO0677 or NGO0679

4. pyruvate:pyruvate acetaldehydetransferase (decarboxylating), EC 2.2.1.6, 4.1.3.18
   H(+) + 2 pyruvate <-> CO(2) + 2-acetyllactate  (intracellular)
   Genes: NGO1235 or NGO1236 or MetaCyc_GI2G_1146_MONOMER or MetaCyc_GI2G_1147_MONOMER

5. Itaconate:CoA ligase (ADP-forming), EC 6.2.1.5
   CoA + itaconate(2-) + ATP <-> itaconyl-CoA(5-) + ADP + phosphate  (intracellular)
   Genes: NGO0912 or NGO0913

Genes: NGO0677, NGO0679, NGO0674, NGO1235, NGO1236, MetaCyc_GI2G_1146_MONOMER, MetaCyc_GI2G_1147_MONOMER, NGO0912, NGO0913